One subsystem of Path2Models BMID000000142408, a genome-scale metabolic model of Staphylococcus aureus (strain JKD6159): 1 reaction and 1 gene.
The model assigns no subsystems; reactions are grouped by the KEGG pathway of their KEGG reaction, so a group may be only a fragment of its pathway. Arrows are two-way because the pipeline did not curate directions.

1. farnesyl-diphosphate:farnesyl-diphosphate farnesyltransferase, EC 2.5.1.-, 2.5.1.103, 2.5.1.21, 2.5.1.96
   2 Farnesyl diphosphate <-> diphosphate(3-) + presqualene diphosphate  (intracellular)
   Genes: SAA6159_02458
   KEGG R00702

Subsystem: Steroid biosynthesis